Transport, Peroxisomal in Homo sapiens
Subsystem of NCI_H322M_Zielinski_2017_core (PhysiCelldFBA/dfba_sbml_models), a genome-scale metabolic model of Homo sapiens. It holds 12 reactions.
The model file names no subsystems; reactions are grouped by the subsystem or pathway that their identifiers have in BiGG, VMH, KEGG or MetaCyc, so a group may be only a fragment of its pathway.

reaction | equation | compartment | EC | gene rule | PMID
ADPtx: ADP transporter, peroxisomal | ADP [cytosol] ⇌ ADP [peroxisome] | several | - | - | -
ATPtx: ATP transporter, peroxisomal | ATP [cytosol] ⇌ ATP [peroxisome] | several | - | - | -
CO2tp: CO2 peroxisomal transport | CO2 [cytosol] ⇌ CO2 [peroxisome] | several | - | - | -
COAtp: coenzyme A transport, peroxisomal | Coenzyme A [cytosol] ⇌ Coenzyme A [peroxisome] | several | - | - | -
FRDPtr: lipid, flip-flop intracellular transport | Farnesyl diphosphate [peroxisome] ⇌ Farnesyl diphosphate [endoplasmic reticulum] | several | - | - | -
H2Otp: H2O transport, peroxisomal | H2O [cytosol] ⇌ H2O [peroxisome] | several | - | - | -
HMGCOAtx: Hydroxymethylglutaryl-CoA reversible peroxisomal transport | Hydroxymethylglutaryl-CoA [cytosol] ⇌ Hydroxymethylglutaryl-CoA [peroxisome] | several | - | - | -
Htx: H transporter, peroxisome | H+ [cytosol] ⇌ H+ [peroxisome] | several | - | - | -
NADPHtxu: NADPH transporter, peroxisome | Nicotinamide adenine dinucleotide phosphate - reduced [cytosol] → Nicotinamide adenine dinucleotide phosphate - reduced [peroxisome] | several | - | - | -
NADPtxu: NADP transporter, peroxisome | Nicotinamide adenine dinucleotide phosphate [peroxisome] → Nicotinamide adenine dinucleotide phosphate [cytosol] | several | - | - | -
O2tp: O2  transport, peroxisomal | O2 [cytosol] ⇌ O2 [peroxisome] | several | - | - | -
PPItx: Diphosphate transporter, peroxisome | Diphosphate [cytosol] ⇌ Diphosphate [peroxisome] | several | - | - | -